S-adenosyl-L-methionine cycle I in Lactiplantibacillus plantarum WCFS1
Subsystem of LPL_RA7 (Devlin-Moyer/macaw), a genome-scale metabolic model of Lactiplantibacillus plantarum WCFS1. It holds 3 reactions and 3 genes.

reaction | equation | compartment | EC | gene rule | PMID
ADENOSYLHOMOCYSTEINE-NUCLEOSIDASE-RXN: S-adenosylhomocysteine nucleosidase | S-adenosyl-L-homocysteine + H2O -> adenine + S-ribosyl-L-homocysteine | system | 3.2.2.9 | lp_2181 | -
RIBOSYLHOMOCYSTEINASE-RXN: S-ribosylhomocysteine lyase | S-ribosyl-L-homocysteine -> autoinducer 2 + L-homocysteine | system | 4.4.1.21 | lp_0774 | -
HOMOCYSMET-RXN: methionine synthase;cobalamin-independent methionine synthase;5-methyltetrahydropteroyltriglutamate:homocysteine S-methyltransferase;homocysteine methyltransferase;cobalamin-independent homocysteine transmethylase | N5-methyltetrahydropteroyl tri-L-glutamate + L-homocysteine <-> tetrahydropteroyl tri-L-glutamate + L-methionine | system | 2.1.1.14 | lp_1375 | -

Genes: lp_1375, lp_2181, lp_0774